Porphyrin and chlorophyll metabolism in Kangiella geojedonensis
Subsystem of KBase model GCF_000981765.1, a genome-scale metabolic model of Kangiella geojedonensis. It holds 21 reactions and 11 genes.
The model file names no subsystems; reactions are grouped by the subsystem or pathway that their identifiers have in BiGG, VMH, KEGG or MetaCyc, so a group may be only a fragment of its pathway.

1. Uroporphyrinogen I carboxy-lyase, EC 4.1.1.37
   4 H+ + UroporphyrinogenI ⇌ 4 CO2 + CoproporphyrinogenI  (cytosol)
   Genes: TQ33_RS01775

2. 5-aminolevulinate hydro-lyase (adding 5-aminolevulinate and cyclizing; porphobilinogen-forming), EC 4.2.1.24
   2 5-Aminolevulinate → 2 H2O + H+ + Porphobilinogen  (cytosol)
   Genes: TQ33_RS11345

3. porphobilinogen:(4-[2-carboxyethyl]-3-[carboxymethyl]pyrrol-2-yl)methyltransferase (hydrolysing), EC 2.5.1.61, 4.3.1.8
   H2O + 4 Porphobilinogen → 4 NH3 + Hydroxymethylbilane  (cytosol)
   Genes: TQ33_RS00360

4. Hydroxymethylbilane hydro-lyase(cyclizing), EC 4.2.1.75
   Hydroxymethylbilane → H2O + UroporphyrinogenIII  (cytosol)

5. Uroporphyrinogen-III carboxy-lyase, EC 4.1.1.37
   4 H+ + UroporphyrinogenIII ⇌ 4 CO2 + CoproporphyrinogenIII  (cytosol)
   Genes: TQ33_RS01775

6. Coproporphyrinogen:oxygen oxidoreductase(decarboxylating), EC 1.3.3.3
   O2 + 2 H+ + CoproporphyrinogenIII ⇌ 2 H2O + 2 CO2 + ProtoporphyrinogenIX  (cytosol)
   Genes: TQ33_RS11350

7. Protoporphyrinogen-IX:oxygen oxidoreductase, EC 1.3.3.4
   3 O2 + 2 ProtoporphyrinogenIX → 6 H2O + 2 Protoporphyrin  (cytosol)

8. protoheme ferro-lyase (protoporphyrin-forming), EC 4.99.1.1
   Protoporphyrin + Fe2+ ⇌ Heme + 2 H+  (cytosol)
   Genes: TQ33_RS06415

9. protoheme IX farnesyltransferase, EC 2.5.1.-
   H2O + Heme + Farnesyldiphosphate ⇌ PPi + H+ + hemeO  (cytosol)
   Genes: TQ33_RS01220

10. (S)-4-Amino-5-oxopentanoate 4,5-aminomutase, EC 5.4.3.8
   5-Aminolevulinate ⇌ L-Glutamate1-semialdehyde  (cytosol)
   Genes: TQ33_RS10040

11. L-glutamate-semialdehyde: NADP+ oxidoreductase(L-glutamyl-tRNA(Glu)-forming), EC 1.2.1.70
   NADPH + H+ + L-Glutamyl-tRNA-Glu ⇌ NADP + L-Glutamate1-semialdehyde + tRNA-Glu  (cytosol)
   Genes: TQ33_RS08865

12. L-Glutamate:tRNA(Glu) ligase (AMP-forming), EC 6.1.1.17, 6.1.1.24
   ATP + L-Glutamate + tRNA-Glu → PPi + AMP + H+ + L-Glutamyl-tRNA-Glu  (cytosol)
   Genes: TQ33_RS04900

13. S-Adenosyl-L-methionine:uroporphyrin-III C-methyltransferase, EC 4.99.1.4
   2 H+ + Siroheme ⇌ Sirohydrochlorin + Fe2+  (cytosol)
   Genes: TQ33_RS06515

14. Fe(II):oxygen oxidoreductase, EC 1.16.3.1
   O2 + 4 H+ + 4 Fe2+ ⇌ 2 H2O + 4 fe3  (cytosol)
   Genes: TQ33_RS10990

15. ATP:cobinamide Cobeta-adenosyltransferase, EC 2.5.1.17
   ATP + H+ + Cobinamide → Triphosphate + Adenosyl cobinamide  (cytosol)

16. Adenosyl cobinamide kinase, EC 2.7.1.156
   ATP + Adenosyl cobinamide → ADP + H+ + Adenosyl cobinamide phosphate  (cytosol)

17. Adenosyl cobinamide phosphate guanyltransferase, EC 2.7.7.62
   GTP + Adenosyl cobinamide phosphate → PPi + H+ + Adenosylcobinamide-GDP  (cytosol)

18. Adenosylcobalamin 5'-phosphate synthase, EC 2.7.8.26
   alpha-Ribazole + Adenosylcobinamide-GDP → H+ + GMP + Calomide  (cytosol)

19. Nicotinate-nucleotide:dimethylbenzimidazole phospho-D-ribosyltransferase, EC 2.4.2.21
   Nicotinate ribonucleotide + Dimethylbenzimidazole → H+ + Niacin + alpha-Ribazole 5'-phosphate  (cytosol)

20. alpha-ribazole 5-phosphate phosphatase, EC 3.1.3.73
   H2O + alpha-Ribazole 5'-phosphate → Phosphate + alpha-Ribazole  (cytosol)

21. S-Adenosyl-L-methionine:uroporphyrin-III C-methyltransferase, EC 1.3.1.76
   NAD + Precorrin 2 → NADH + 2 H+ + Sirohydrochlorin  (cytosol)